One subsystem of 1262748.0 (lanl/friendlyNets), a genome-scale metabolic model of Bacteroides sp. CAG:709: 64 reactions and 42 genes.
The model file names no subsystems; reactions are grouped by the subsystem or pathway that their identifiers have in BiGG, VMH, KEGG or MetaCyc, so a group may be only a fragment of its pathway.

1. XTP pyrophosphohydrolase, EC 3.6.1.-, 3.6.1.19, 3.6.1.66
   XTP + H2O => XMP + PPi + 2 H+  (cytosol)
   Genes: CDA93141.1

2. Xanthosine-5'-phosphate:L-glutamine amido-ligase (AMP-forming), EC 6.3.5.2
   L-Glutamine + H2O + ATP + XMP => PPi + AMP + L-Glutamate + 3 H+ + GMP  (cytosol)
   Genes: CDA92815.1 or CDA92815.1

3. Guanosine 5'-monophosphate phosphohydrolase, EC 3.1.3.5
   GMP + H2O => Guanosine + Phosphate  (cytosol)
   Genes: CDA93771.1 or CDA93573.1 or CDA96850.1

4. guanosine:phosphate alpha-D-ribosyltransferase, EC 2.4.2.1, 2.4.2.15
   Phosphate + Guanosine <=> Guanine + Ribose 1-phosphate  (cytosol)
   Genes: CDA93802.1 or CDA93520.1

5. GMP:diphosphate 5-phospho-alpha-D-ribosyltransferase, EC 2.4.2.22, 2.4.2.7, 2.4.2.8
   PRPP + Guanine => PPi + H+ + GMP  (cytosol)
   Genes: CDA96262.1

6. ATP:GMP phosphotransferase, EC 2.7.4.8
   ATP + H+ + GMP <=> ADP + GDP  (cytosol)
   Genes: CDA93853.1

7. Deoxyguanosine:orthophosphate ribosyltransferase, EC 2.4.2.1, 2.4.2.4
   Phosphate + Deoxyguanosine <=> Guanine + deoxyribose-1-phosphate  (cytosol)
   Genes: CDA93802.1 or CDA93520.1

8. Guanosine ribohydrolase, EC 3.2.2.1, 3.2.2.8
   H2O + Guanosine <=> D-Ribose + Guanine  (cytosol)
   Genes: CDA96191.1 or CDA96189.1 or CDA96192.1

9. Xanthosine ribohydrolase, EC 3.2.2.1, 3.2.2.8
   Xanthosine + H2O <=> D-Ribose + XAN  (cytosol)
   Genes: CDA96191.1 or CDA96189.1 or CDA96192.1

10. Inosine ribohydrolase, EC 3.2.2.1, 3.2.2.2, 3.2.2.8
   H2O + Inosine <=> D-Ribose + HYXN  (cytosol)
   Genes: CDA96191.1 or CDA96189.1 or CDA96192.1

11. IMP:diphosphate phospho-D-ribosyltransferase, EC 2.4.2.8
   PRPP + HYXN => IMP + PPi + H+  (cytosol)
   Genes: CDA96262.1

12. IMP:L-aspartate ligase (GDP-forming), EC 6.3.4.4
   GTP + L-Aspartate + IMP => Phosphate + GDP + 2 H+ + Adenylosuccinate  (cytosol)
   Genes: CDA94731.1

13. N6-(1,2-dicarboxyethyl)AMP AMP-lyase (fumarate-forming), EC 4.3.2.2
   Adenylosuccinate <=> Fumarate + AMP  (cytosol)
   Genes: CDA96005.1 or CDA96005.1

14. 1-(5'-Phosphoribosyl)-5-amino-4-(N-succinocarboxamide)-imidazole AMP-lyase, EC 4.3.2.2
   SAICAR <=> H+ + Fumarate + AICAR  (cytosol)
   Genes: CDA96005.1

15. 1-(5'-Phosphoribosyl)-5-amino-4-imidazolecarboxamide:pyrophosphate phosphoribosyltransferase, EC 2.4.2.7
   AICAR + PPi + H+ <=> 5-Amino-4-imidazolecarboxyamide + PRPP  (cytosol)
   Genes: CDA96435.1

16. AMP:diphosphate phospho-D-ribosyltransferase, EC 2.4.2.7, 2.4.2.8
   Adenine + PRPP => PPi + AMP + H+  (cytosol)
   Genes: CDA96435.1

17. 5-phosphoribosylamine:diphosphate phospho-alpha-D-ribosyltransferase (glutamate-amidating), EC 2.4.2.14
   H2O + L-Glutamine + PRPP => 5-Phosphoribosylamine + PPi + L-Glutamate + H+  (cytosol)
   Genes: CDA94147.1

18. 5-Phospho-D-ribosylamine:glycine ligase (ADP-forming), EC 6.3.4.13
   ATP + Glycine + 5-Phosphoribosylamine => ADP + Phosphate + H+ + GAR  (cytosol)
   Genes: CDA94150.1

19. 10-Formyltetrahydrofolate:5'-phosphoribosylglycinamide formyltransferase, EC 2.1.2.2
   10-Formyltetrahydrofolate + GAR <=> H+ + Tetrahydrofolate + N-Formyl-GAR  (cytosol)
   Genes: CDA95481.1

20. 10-Formyltetrahydrofolate:5'-phosphoribosyl-5-amino-4-imidazolecarboxamide formyltransferase, EC 2.1.2.3
   10-Formyltetrahydrofolate + AICAR <=> Tetrahydrofolate + FAICAR  (cytosol)
   Genes: CDA94149.1

21. IMP 1,2-hydrolase (decyclizing), EC 2.1.2.3, 3.5.4.10
   H2O + IMP <=> FAICAR  (cytosol)
   Genes: CDA94149.1

22. 5'-Phosphoribosylformylglycinamide:L-glutamine amido-ligase (ADP-forming), EC 6.3.5.3
   H2O + ATP + L-Glutamine + N-Formyl-GAR => ADP + Phosphate + L-Glutamate + H+ + 5'-Phosphoribosylformylglycinamidine  (cytosol)
   Genes: CDA94143.1 and CDA94143.1

23. 2-(Formamido)-N1-(5-phosphoribosyl)acetamidine cyclo-ligase (ADP-forming), EC 6.3.3.1
   5'-Phosphoribosylformylglycinamidine + ATP => AIR + ADP + Phosphate + H+  (cytosol)
   Genes: CDA94148.1

24. 5-amino-1-(5-phospho-D-ribosyl)imidazole:carbon-dioxide ligase (ADP-forming), EC 6.3.4.18
   ATP + H2CO3 + AIR => ADP + Phosphate + H+ + 5-phosphoribosyl-5-carboxyaminoimidazole  (cytosol)
   Genes: CDA94116.1

25. 5-carboxyamino-1-(5-phospho-D-ribosyl)imidazole carboxymutase, EC 5.4.99.18
   5-phosphoribosyl-5-carboxyaminoimidazole <=> 5'-Phosphoribosyl-4-carboxy-5-aminoimidazole  (cytosol)
   Genes: CDA94111.1

26. 1-(5-Phosphoribosyl)-5-amino-4-carboxyimidazole:L-aspartate ligase (ADP-forming), EC 6.3.2.6
   5'-Phosphoribosyl-4-carboxy-5-aminoimidazole + ATP + L-Aspartate => SAICAR + ADP + Phosphate + H+  (cytosol)
   Genes: CDA94146.1 or CDA96046.1

27. Inosine 5'-monophosphate phosphohydrolase, EC 3.1.3.5, 3.1.3.99
   H2O + IMP => Phosphate + Inosine  (cytosol)
   Genes: CDA93771.1 or CDA93573.1 or CDA96850.1

28. inosine:phosphate alpha-D-ribosyltransferase, EC 2.4.2.1, 2.4.2.15
   Inosine + Phosphate <=> Ribose 1-phosphate + HYXN  (cytosol)
   Genes: CDA93802.1 or CDA93520.1

29. Deoxyinosine:orthophosphate ribosyltransferase, EC 2.4.2.1, 2.4.2.4
   Phosphate + Deoxyinosine <=> HYXN + deoxyribose-1-phosphate  (cytosol)
   Genes: CDA93802.1 or CDA93520.1

30. Deoxyadenosine:orthophosphate ribosyltransferase, EC 2.4.2.1
   Phosphate + Deoxyadenosine <=> deoxyribose-1-phosphate + Adenine  (cytosol)
   Genes: CDA93802.1 or CDA93520.1

31. Adenosine:phosphate alpha-D-ribosyltransferase, EC 2.4.2.1
   Phosphate + Adenosine <=> Adenine + Ribose 1-phosphate  (cytosol)
   Genes: CDA93802.1 or CDA93520.1

32. Xanthosine:orthophosphate ribosyltransferase, EC 2.4.2.-, 2.4.2.1
   Phosphate + Xanthosine <=> XAN + Ribose 1-phosphate  (cytosol)
   Genes: CDA93802.1 or CDA93520.1

33. IMP:NAD+ oxidoreductase, EC 1.1.1.205
   H2O + NAD + IMP <=> NADH + H+ + XMP  (cytosol)
   Genes: CDA95739.1

34. Xanthosine 5'-phosphate phosphohydrolase, EC 3.1.3.5
   H2O + XMP => Phosphate + Xanthosine  (cytosol)
   Genes: CDA93771.1 or CDA93573.1 or CDA96850.1

35. guanosine-3',5'-bis(diphosphate) 3'-diphosphohydrolase, EC 3.1.7.2
   Guanosine 3',5'-bis(diphosphate) + H2O => PPi + GDP  (cytosol)
   Genes: CDA94203.1 or CDA94529.1

36. Inosine 5'-triphosphate pyrophosphohydrolase, EC 3.6.1.-, 3.6.1.19, 3.6.1.8
   ITP + H2O => PPi + 2 H+ + IMP  (cytosol)
   Genes: CDA93141.1

37. ATP:AMP phosphotransferase, EC 2.7.4.3
   ATP + AMP + H+ <=> 2 ADP  (cytosol)
   Genes: CDA96261.1

38. 2'-Deoxyguanosine 5'-triphosphate:oxydized-thioredoxin 2'-oxidoreductase, EC 1.17.4.2
   GTP + trdrd => H2O + dGTP + trdox  (cytosol)
   Genes: CDA92913.1 or CDA96438.1

39. dGTP:pyruvate 2-O-phosphotransferase, EC 2.7.1.40
   dGTP + Pyruvate <=> dGDP + Phosphoenolpyruvate + H+  (cytosol)
   Genes: CDA94494.1

40. dATP:pyruvate 2-O-phosphotransferase, EC 2.7.1.40
   Pyruvate + dATP <=> Phosphoenolpyruvate + H+ + dADP  (cytosol)
   Genes: CDA94494.1

41. ATP:dAMP phosphotransferase, EC 2.7.4.11, 2.7.4.3
   ATP + H+ + dAMP <=> ADP + dADP  (cytosol)
   Genes: CDA96261.1

42. ATP:(d)GMP phosphotransferase, EC 2.7.4.12, 2.7.4.8
   ATP + H+ + dGMP <=> ADP + dGDP  (cytosol)
   Genes: CDA93853.1

43. 2'-Deoxyguanosine 5'-triphosphate diphosphohydrolase, EC 3.6.1.-, 3.6.1.19
   H2O + dGTP => PPi + 2 H+ + dGMP  (cytosol)
   Genes: CDA94277.1

44. 2'-Deoxyguanosine 5'-monophosphate phosphohydrolase, EC 3.1.3.5
   dGMP + H2O => Deoxyguanosine + Phosphate  (cytosol)
   Genes: CDA93771.1 or CDA93573.1 or CDA96850.1

45. ATP:deoxyguanosine 5'-phosphotransferase, EC 2.7.1.113
   ATP + Deoxyguanosine => ADP + H+ + dGMP  (cytosol)
   Genes: (CDA94153.1 or CDA95330.1) and (CDA94153.1 or CDA95330.1)

46. Adenosine 5'-monophosphate phosphohydrolase, EC 3.1.3.5
   H2O + AMP => Phosphate + Adenosine  (cytosol)
   Genes: CDA93771.1 or CDA93573.1 or CDA96850.1

47. ADPribose ribophosphohydrolase, EC 3.6.1.-, 3.6.1.13, 3.6.1.21
   ADPribose + H2O => AMP + 2 H+ + ribose-5-phosphate  (cytosol)
   Genes: CDA93353.1

48. ATP:sulfate adenylyltransferase, EC 2.7.7.4
   ATP + Sulfate => PPi + APS  (cytosol)
   Genes: CDA95812.1 or CDA95811.1

49. ATP:adenylylsulfate 3'-phosphotransferase, EC 2.7.1.25
   ATP + APS => 3-phosphoadenylylsulfate + ADP + H+  (cytosol)
   Genes: CDA96815.1

50. GTP:pyruvate 2-O-phosphotransferase, EC 2.7.1.40
   Pyruvate + GTP => GDP + Phosphoenolpyruvate + H+  (cytosol)
   Genes: CDA94494.1

51. ATP:GTP 3'-diphosphotransferase, EC 2.7.6.5
   ATP + GTP => Guanosine 5'-triphosphate,3'-diphosphate + AMP + 2 H+  (cytosol)
   Genes: CDA94203.1 or CDA94529.1

52. ATP diphosphate-lyase (cyclizing; 3',5'-cyclic-AMP-forming), EC 4.6.1.1
   ATP => cAMP + PPi + H+  (cytosol)
   Genes: CDA96335.1

53. 2',3'-Cyclic AMP 3'-nucleotidohydrolase, EC 3.1.4.16
   2',3'-Cyclic AMP + H2O => 3'-AMP + H+  (cytosol)
   Genes: CDA93573.1

54. 2',3'-Cyclic GMP 3'-nucleotidohydrolase, EC 3.1.4.16
   2',3'-Cyclic GMP + H2O => Gp + H+  (cytosol)
   Genes: CDA93573.1

55. GTP phosphohydrolase (vesicle-releasing), EC 3.6.1.15, 3.6.1.5, 3.6.5.1
   H2O + GTP => Phosphate + GDP + H+  (cytosol)
   Genes: CDA96168.1

56. GTP diphosphohydrolase (diphosphate-forming), EC 3.6.1.19, 3.6.1.8
   H2O + GTP => PPi + 2 H+ + GMP  (cytosol)
   Genes: CDA94277.1

57. 2'-Deoxyguanosine 5'-diphosphate:oxidized-thioredoxin 2'-oxidoreductase, EC 1.17.4.1
   GDP + trdrd => H2O + dGDP + trdox  (cytosol)
   Genes: CDA95618.1

58. ATP diphosphohydrolase (diphosphate-forming), EC 3.6.1.8
   H2O + ATP => PPi + AMP + 2 H+  (cytosol)
   Genes: CDA94277.1

59. 2'-Deoxyinosine-5'-triphosphate pyrophosphohydrolase, EC 3.6.1.-, 3.6.1.19
   dITP + H2O => dIMP + PPi + 2 H+  (cytosol)
   Genes: CDA93141.1

60. 2'-Deoxyadenosine 5'-triphosphate:oxydized-thioredoxin 2'-oxidoreductase, EC 1.17.4.2
   ATP + trdrd => H2O + dATP + trdox  (cytosol)
   Genes: CDA92913.1 or CDA96438.1

61. rxn04457
   5-Hydroxy-2-oxo-4-ureido-2,5-dihydro-1H-imidazole-5-carboxylate => (R)-Allantoin + CO2  (cytosol)

62. ATP:GDP phosphotransferase, EC 2.7.4.6
   ATP + GDP => ADP + GTP  (cytosol)

63. ATP:deoxyadenosine 5'-phosphotransferase, EC 2.7.1.76
   ATP + Deoxyadenosine => dAMP + ADP + H+  (cytosol)
   Genes: (CDA94153.1 or CDA95330.1) and (CDA94153.1 or CDA95330.1)

64. 2'-Deoxyadenosine 5'-monophosphate phosphohydrolase, EC 3.1.3.5
   H2O + dAMP => Phosphate + Deoxyadenosine  (cytosol)
   Genes: CDA93771.1 or CDA93573.1 or CDA96850.1

Subsystem: Purine metabolism